# Glyoxylate and dicarboxylate metabolism - Lactobacillus helveticus H9
KEGG pathway lhh00630
Organism: Lactobacillus helveticus H9 (Prokaryotes > Bacteria > Bacilli > Lactobacillus)
Derived from the reference map by orthology, which does not show that the pathway is active here.
Class: Metabolism > Carbohydrate metabolism

Reactions
Acetyl-CoA => Acetoacetyl-CoA. 2 Acetyl-CoA <=> CoA + Acetoacetyl-CoA (R00238, EC 2.3.1.9). Catalysed by acetyl-CoA C-acetyltransferase: LBH_0530.
Glycine => L-Serine. 5,10-Methylenetetrahydrofolate + Glycine + H2O <=> Tetrahydrofolate + L-Serine (R00945, EC 2.1.2.1). Catalysed by glycine hydroxymethyltransferase: glyA (LBH_0211).
L-Glutamate => L-Glutamine. ATP + L-Glutamate + Ammonia <=> ADP + Orthophosphate + L-Glutamine (R00253, EC 6.3.1.2). Catalysed by glutamine synthetase: LBH_1303.
D-Glycerate => 2-Phospho-D-glycerate. D-Glycerate + ATP <=> 2-Phospho-D-glycerate + ADP (R08572, EC 2.7.1.165). Catalysed by glycerate 2-kinase: LBH_0618.
